L-arabinose degradation II in an organism or community that the file does not name
Subsystem of bsubtilis (hollowjellyfish0405/GEM-Analysis-gapseq-AlphaGEM-Zebrafish), a genome-scale metabolic model of an organism or community that the file does not name. It holds 27 reactions and 5 genes.

1. Glycerol:NAD+ oxidoreductase (rxn00763_c0), EC 1.1.1.21, 1.1.1.139
   NAD + Glycerol ⇌ H+ + NADH + D-Glyceraldehyde  (cytosol)
   Genes: sp_C0SPA5_C0SPA5 or sp_O32210_O32210 or sp_O34678_O34678 or sp_P71017_P71017

2. Glycerol:NADP+ oxidoreductase (rxn00765_c0), EC 1.1.1.2
   NADP + Glycerol ⇌ H+ + NADPH + D-Glyceraldehyde  (cytosol)
   Genes: sp_C0SPA5_C0SPA5 or sp_O32210_O32210 or sp_O34678_O34678

3. Xylitol:NADP+ oxidoreductase (rxn01043_c0), EC 1.1.1.21, 1.1.1.139
   NADP + Xylitol ⇌ H+ + NADPH + Xylose  (cytosol)
   Genes: sp_O32210_O32210 or sp_O34678_O34678

4. L-Arabitol:NAD+ 1-oxidoreductase (rxn01290_c0), EC 1.1.1.21, 1.1.1.139
   NAD + L-Lyxitol ⇌ H+ + NADH + L-Arabinose  (cytosol)
   Genes: sp_O32210_O32210 or sp_O34678_O34678

5. L-Arabitol:NADP+ 1-oxidoreductase (rxn01291_c0), EC 1.1.1.21, 1.1.1.139
   NADP + L-Lyxitol ⇌ H+ + NADPH + L-Arabinose  (cytosol)
   Genes: sp_O32210_O32210 or sp_O34678_O34678

6. D-Glucitol:NADP+ 1-oxidoreductase (rxn01310_c0), EC 1.1.1.21, 1.1.1.139
   NADP + Sorbitol ⇌ H+ + D-Glucose + NADPH  (cytosol)
   Genes: sp_O32210_O32210 or sp_O34678_O34678

7. L-arabinitol:NAD+ 4-oxidoreductase (L-xylulose-forming) (rxn01391_c0), EC 1.1.1.12
   NAD + L-Lyxitol ⇌ H+ + NADH + L-Lyxulose  (cytosol)
   Genes: sp_P50842_P50842

8. Propane-1,2-diol:NAD+ 1-oxidoreductase (rxn01879_c0), EC 1.1.1.55
   NADP + 1,2-Propanediol ⇌ H+ + NADPH + Lactaldehyde  (cytosol)
   Genes: sp_C0SPA5_C0SPA5 or sp_O32210_O32210 or sp_O34678_O34678

9. Lactaldehyde:NAD+ 1-oxidoreductase (rxn01835_c0), EC 1.1.1.21, 1.1.1.139
   NAD + Lactaldehyde ⇌ H+ + NADH + 2-Oxopropanal  (cytosol)
   Genes: sp_O32210_O32210 or sp_O34678_O34678

10. (R)-Lactaldehyde:NAD+ oxidoreductase (rxn01831_c0), EC 1.1.1.78
   NAD + D-Lactaldehyde ⇌ H+ + NADH + 2-Oxopropanal  (cytosol)
   Genes: sp_O32210_O32210 or sp_O34678_O34678

11. Lactaldehyde:NAD+ 1-oxidoreductase (rxn15341_c0), EC 1.1.1.21, 1.1.1.139
   NAD + L-Lactaldehyde ⇌ H+ + NADH + 2-Oxopropanal  (cytosol)
   Genes: sp_O32210_O32210 or sp_O34678_O34678

12. Alditol:NAD+ 1-oxidoreductase (rxn06252_c0), EC 1.1.1.21, 1.1.1.139
   NAD + Alditol ⇌ H+ + NADH + Aldose  (cytosol)
   Genes: sp_O32210_O32210 or sp_O34678_O34678

13. Alditol:NADP+ 1-oxidoreductase (rxn06253_c0), EC 1.1.1.21, 1.1.1.139
   NADP + Alditol ⇌ H+ + NADPH + Aldose  (cytosol)
   Genes: sp_O32210_O32210 or sp_O34678_O34678

14. galactitol:NAD+ 1-oxidoreductase (rxn11551_c0), EC 1.1.1.21, 1.1.1.139
   H+ + NADH + Galactose ⇌ NAD + Dulcose  (cytosol)
   Genes: sp_O32210_O32210 or sp_O34678_O34678

15. galactitol:NADP+ 1-oxidoreductase (rxn11552_c0), EC 1.1.1.21, 1.1.1.139
   H+ + NADPH + Galactose ⇌ NADP + Dulcose  (cytosol)
   Genes: sp_O32210_O32210 or sp_O34678_O34678

16. galactitol:NAD+ 1-oxidoreductase (rxn15122_c0), EC 1.1.1.21, 1.1.1.139
   H+ + NADH + beta D-Galactose ⇌ NAD + Dulcose  (cytosol)
   Genes: sp_O32210_O32210 or sp_O34678_O34678

17. galactitol:NAD+ 1-oxidoreductase (rxn15123_c0), EC 1.1.1.21, 1.1.1.139
   H+ + NADH + alpha-D-Galactose ⇌ NAD + Dulcose  (cytosol)
   Genes: sp_O32210_O32210 or sp_O34678_O34678

18. galactitol:NADP+ 1-oxidoreductase (rxn15126_c0), EC 1.1.1.21, 1.1.1.139
   H+ + NADPH + beta D-Galactose ⇌ NADP + Dulcose  (cytosol)
   Genes: sp_O32210_O32210 or sp_O34678_O34678

19. galactitol:NADP+ 1-oxidoreductase (rxn15127_c0), EC 1.1.1.21, 1.1.1.139
   H+ + NADPH + alpha-D-Galactose ⇌ NADP + Dulcose  (cytosol)
   Genes: sp_O32210_O32210 or sp_O34678_O34678

20. xylitol:NADP+ oxidoreductase (rxn15189_c0), EC 1.1.1.21, 1.1.1.139
   NADP + Xylitol ⇌ H+ + NADPH + alpha-D-Xylose  (cytosol)
   Genes: sp_O32210_O32210 or sp_O34678_O34678

21. xylitol:NADP+ oxidoreductase (rxn15190_c0), EC 1.1.1.21, 1.1.1.139
   NADP + Xylitol ⇌ H+ + NADPH + beta-D-Xylose  (cytosol)
   Genes: sp_O32210_O32210 or sp_O34678_O34678

22. L-Arabitol:NAD+ 1-oxidoreductase (rxn15238_c0), EC 1.1.1.21, 1.1.1.139
   NAD + L-Lyxitol ⇌ H+ + NADH + beta-L-Arabinose  (cytosol)
   Genes: sp_O32210_O32210 or sp_O34678_O34678

23. L-Arabitol:NADP+ 1-oxidoreductase (rxn15240_c0), EC 1.1.1.21, 1.1.1.139
   NADP + L-Lyxitol ⇌ H+ + NADPH + beta-L-Arabinose  (cytosol)
   Genes: sp_O32210_O32210 or sp_O34678_O34678

24. L-Arabitol:NAD+ 1-oxidoreductase (rxn15239_c0), EC 1.1.1.21, 1.1.1.139
   NAD + L-Lyxitol ⇌ H+ + NADH + alpha-L-Arabinose  (cytosol)
   Genes: sp_O32210_O32210 or sp_O34678_O34678

25. L-Arabitol:NADP+ 1-oxidoreductase (rxn15241_c0), EC 1.1.1.21, 1.1.1.139
   NADP + L-Lyxitol ⇌ H+ + NADPH + alpha-L-Arabinose  (cytosol)
   Genes: sp_O32210_O32210 or sp_O34678_O34678

26. Propane-1,2-diol:NAD+ 1-oxidoreductase (rxn15345_c0), EC 1.1.1.55
   NADP + (2S)-propane-1,2-diol ⇌ H+ + NADPH + L-Lactaldehyde  (cytosol)
   Genes: sp_C0SPA5_C0SPA5 or sp_O32210_O32210 or sp_O34678_O34678

27. Propane-1,2-diol:NAD+ 1-oxidoreductase (rxn15346_c0), EC 1.1.1.21, 1.1.1.139
   NADP + (R)-1,2-Propanediol ⇌ H+ + NADPH + D-Lactaldehyde  (cytosol)
   Genes: sp_O32210_O32210 or sp_O34678_O34678